Riboflavin metabolism in Oscillibacter sp. KLE 1728 & KLE 1745 & sp. PEA192 / Oscillospiraceae VE202-24 (metagenomic species pangenome msp_0331)
Subsystem of Gut microbiome atlas model msp_0331, a genome-scale metabolic model of Oscillibacter sp. KLE 1728 & KLE 1745 & sp. PEA192 / Oscillospiraceae VE202-24 (metagenomic species pangenome msp_0331). It holds 9 reactions.
The model file names no subsystems; reactions are grouped by the subsystem or pathway that their identifiers have in BiGG, VMH, KEGG or MetaCyc, so a group may be only a fragment of its pathway.

reaction | equation | compartment | EC | gene rule | PMID
rxn00300: GTP 7,8-8,9-dihydrolase (pyrophosphate-forming) | 3 H2O + GTP => PPi + Formate + H+ + 2,5-Diamino-6-(5'-phosphoribosylamino)-4-pyrimidineone | cytosol | 3.5.4.25 | - | -
rxn02475: 2,5-Diamino-6-hydroxy-4-(5-phosphoribosylamino)-pyrimidine | H2O + H+ + 2,5-Diamino-6-(5'-phosphoribosylamino)-4-pyrimidineone => NH3 + 5-Amino-6--5-phosphoribosylaminouracil | cytosol | 3.5.4.26 | - | -
rxn02474: 5-amino-6-(5-phosphoribitylamino)uracil:NADP+ 1'-oxidoreductase | NADPH + H+ + 5-Amino-6--5-phosphoribosylaminouracil => NADP + 5-Amino-6--5-phosphoribitylaminouracil | cytosol | 1.1.1.193 | - | -
rxn05039: pyrimidine phosphatase | H2O + 5-Amino-6--5-phosphoribitylaminouracil => Phosphate + H+ + 4--1-D-Ribitylamino-5-aminouracil | cytosol | 3.1.3.- | - | -
rxn05040: 3,4-Dihydroxy-2-butanone 4-phosphate synthase | D-Ribulose5-phosphate => Formate + H+ + 3-4-dihydroxy-2-butanone4-phosphate | cytosol | 4.1.99.12 | - | -
rxn00121: FAD nucleotidohydrolase | AMP + FMN => H2O + FAD | cytosol | 3.6.1.9, 3.6.1.18 | - | -
rxn00122: ATP:FMN adenylyltransferase | ATP + FMN => PPi + FAD | cytosol | 2.7.7.2 | - | -
rxn00391: Riboflavin-5-phosphate phosphohydrolase (acid optimum) | H2O + FMN => Phosphate + H+ + Riboflavin | cytosol | 3.1.3.2 | - | -
rxn00392: ATP:riboflavin 5'-phosphotransferase | ATP + Riboflavin => ADP + FMN | cytosol | 2.7.1.26 | - | -